1262832.0 (lanl/friendlyNets): Methane metabolism
Organism: Clostridium sp. CAG:7
5 reactions and 5 genes.
The model file names no subsystems; reactions are grouped by the subsystem or pathway that their identifiers have in BiGG, VMH, KEGG or MetaCyc, so a group may be only a fragment of its pathway.

- Methanol + NAD -> NADH + Formaldehyde + H+ in the cytosol. methanol:NAD+ oxidoreductase (EC 1.1.1.244), no gene assigned.
- Formaldehyde + GSH <-> S-(Hydroxymethyl)glutathione in the cytosol. S-(hydroxymethyl)glutathione synthase (EC 4.4.1.22), no gene assigned.
- D-fructose-6-phosphate + ATP -> D-fructose-1,6-bisphosphate + ADP + H+ in the cytosol. ATP:D-fructose-6-phosphate 1-phosphotransferase (EC 2.7.1.11), encoded by CCY42135.1 or CCY41329.1.
- H2O + D-fructose-1,6-bisphosphate -> Phosphate + D-fructose-6-phosphate in the cytosol. D-Fructose-1,6-bisphosphate 1-phosphohydrolase (EC 3.1.3.11), encoded by CCY43357.1.
- D-fructose-1,6-bisphosphate <-> Glycerone-phosphate + Glyceraldehyde3-phosphate in the cytosol. D-fructose-1,6-bisphosphate D-glyceraldehyde-3-phosphate-lyase (glycerone-phosphate-forming) (EC 4.1.2.13), encoded by CCY41483.1 or CCY42395.1.